Squalene and cholesterol synthesis in Escherichia coli BL21DE3
Subsystem of AGORA2 Escherichia coli BL21DE3, a genome-scale metabolic model of Escherichia coli BL21DE3, version 2.01. It holds 4 reactions and 6 genes.

- (R)-5-Diphosphomevalonate + ATP => ADP + Carbon dioxide + Isopentenyl diphosphate + hydrogenphosphate in the cytosol. Diphosphomevalonate Decarboxylase, Cytosol, encoded by WP_000137657.1. MetaNetX MNXR68753.
- Isopentenyl diphosphate <=> Dimethylallyl diphosphate in the cytosol. Isopentenyl-Diphosphate D-Isomerase (EC 5.3.3.2), encoded by B21_RS14230 or WP_001192790.1. Rhea 23287; KEGG R01123; MetaNetX MNXR100796.
- Farnesyl diphosphate <=> alpha-Farnesene + Diphosphate in the cytosol. (2E,6E)-farnesyl-diphosphate diphosphate-lyase(alpha-farnesene-forming), encoded by WP_001297933.1 or B21_RS11685.
- ATP + (R)-mevalonate => (R)-5-phosphonatomevalonate(3-) + ADP + proton in the cytosol. Mevalonate Kinase (ATP) Cytosol, encoded by WP_001219309.1. MetaNetX MNXR3507.

Genes: WP_000137657.1, WP_001297933.1, B21_RS11685, B21_RS14230, WP_001192790.1, WP_001219309.1